One subsystem of 868 (emmaatlls/git_repository_emma), a genome-scale metabolic model of an organism or community that the file does not name: 4 reactions and 3 genes.
The model file names no subsystems; reactions are grouped by the subsystem or pathway that their identifiers have in BiGG, VMH, KEGG or MetaCyc, so a group may be only a fragment of its pathway.

1. Menaquinol oxidase  71 protons
   2 H+ [cytosol] + Menaquinol 7 [cytosol] + 0.5 O2 [cytosol] → H2O [cytosol] + 2 H+ [extracellular space] + Menaquinone 7 [cytosol]
   Genes: NCJNGA_01617
   MetaNetX MNXR97037

2. Menauinol oxidase  72 protons
   4 H+ [cytosol] + Menaquinol 7 [cytosol] + 0.5 O2 [cytosol] → H2O [cytosol] + 4 H+ [extracellular space] + Menaquinone 7 [cytosol]
   Genes: NCJNGA_03262
   MetaNetX MNXR97038

3. FMN reductase  NADPH dependent
   FMN C17H19N4O9P + H+ + NADPH → Flavin mononucleotide reduced C17H21N4O9P + NADP+  (cytosol)
   MetaNetX MNXR99608

4. Nitrate reductase
   2 H+ [cytosol] + Menaquinol 7 [cytosol] + Nitrate [cytosol] → H2O [cytosol] + 2 H+ [extracellular space] + Menaquinone 7 [cytosol] + Nitrite [cytosol]
   Genes: NCJNGA_05153
   MetaNetX MNXR102059

Genes: NCJNGA_01617, NCJNGA_03262, NCJNGA_05153

Subsystem: Membrane bioenergetics